# Fatty acid degradation - Enterobacter lignolyticus G5
KEGG pathway kle00071
Organism: Enterobacter lignolyticus G5 (Prokaryotes > Bacteria > Enterobacteria > Pluralibacter)
Derived from the reference map by orthology, which does not show that the pathway is active here.
Class: Metabolism > Lipid metabolism

beta-Oxidation (module M00087, complete in this genome):
(1) Palmitoyl-CoA => trans-Hexadec-2-enoyl-CoA. Palmitoyl-CoA + FAD <=> trans-Hexadec-2-enoyl-CoA + FADH2 (R01279, EC 1.3.99.-). Catalysed by acyl-CoA dehydrogenase: fadE (AO703_04480).
(2) trans-Hexadec-2-enoyl-CoA <=> (S)-3-Hydroxyhexadecanoyl-CoA. (S)-3-Hydroxyhexadecanoyl-CoA <=> trans-Hexadec-2-enoyl-CoA + H2O (R04738, EC 4.2.1.17). Catalysed by enoyl-CoA hydratase: AO703_10150; 3-hydroxyacyl-CoA dehydrogenase / enoyl-CoA hydratase / 3-hydroxybutyryl-CoA epimerase: fadJ (AO703_14915); 3-hydroxyacyl-CoA dehydrogenase / enoyl-CoA hydratase / 3-hydroxybutyryl-CoA epimerase / enoyl-CoA isomerase: fadB (AO703_00930).
(3) (S)-3-Hydroxyhexadecanoyl-CoA <=> 3-Oxopalmitoyl-CoA. (S)-3-Hydroxyhexadecanoyl-CoA + NAD+ <=> 3-Oxopalmitoyl-CoA + NADH + H+ (R04737, EC 1.1.1.35). Catalysed by 3-hydroxyacyl-CoA dehydrogenase / enoyl-CoA hydratase / 3-hydroxybutyryl-CoA epimerase: fadJ; 3-hydroxyacyl-CoA dehydrogenase / enoyl-CoA hydratase / 3-hydroxybutyryl-CoA epimerase / enoyl-CoA isomerase: fadB.
(4) 3-Oxopalmitoyl-CoA <=> Tetradecanoyl-CoA + Acetyl-CoA. Tetradecanoyl-CoA + Acetyl-CoA <=> CoA + 3-Oxopalmitoyl-CoA (R03991, EC 2.3.1.16). Catalysed by acetyl-CoA acyltransferase: fadA (AO703_00925), fadI (AO703_14920).
(5) Tetradecanoyl-CoA => trans-Tetradec-2-enoyl-CoA. Tetradecanoyl-CoA + FAD <=> trans-Tetradec-2-enoyl-CoA + FADH2 (R03990, EC 1.3.99.-). Catalysed by acyl-CoA dehydrogenase: fadE.
(6) trans-Tetradec-2-enoyl-CoA <=> (S)-3-Hydroxytetradecanoyl-CoA. (S)-3-Hydroxytetradecanoyl-CoA <=> trans-Tetradec-2-enoyl-CoA + H2O (R04740, EC 4.2.1.17). Catalysed by enoyl-CoA hydratase: AO703_10150; 3-hydroxyacyl-CoA dehydrogenase / enoyl-CoA hydratase / 3-hydroxybutyryl-CoA epimerase: fadJ; 3-hydroxyacyl-CoA dehydrogenase / enoyl-CoA hydratase / 3-hydroxybutyryl-CoA epimerase / enoyl-CoA isomerase: fadB.
(7) (S)-3-Hydroxytetradecanoyl-CoA <=> 3-Oxotetradecanoyl-CoA. (S)-3-Hydroxytetradecanoyl-CoA + NAD+ <=> 3-Oxotetradecanoyl-CoA + NADH (R04739, EC 1.1.1.35). Catalysed by 3-hydroxyacyl-CoA dehydrogenase / enoyl-CoA hydratase / 3-hydroxybutyryl-CoA epimerase: fadJ; 3-hydroxyacyl-CoA dehydrogenase / enoyl-CoA hydratase / 3-hydroxybutyryl-CoA epimerase / enoyl-CoA isomerase: fadB.
(8) 3-Oxotetradecanoyl-CoA <=> Lauroyl-CoA + Acetyl-CoA. Lauroyl-CoA + Acetyl-CoA <=> CoA + 3-Oxotetradecanoyl-CoA (R03858, EC 2.3.1.16). Catalysed by acetyl-CoA acyltransferase: fadA, fadI.
(9) Lauroyl-CoA => 2-trans-Dodecenoyl-CoA. Lauroyl-CoA + FAD <=> 2-trans-Dodecenoyl-CoA + FADH2 (R03857, EC 1.3.99.-). Catalysed by acyl-CoA dehydrogenase: fadE.
(10) 2-trans-Dodecenoyl-CoA <=> (S)-3-Hydroxydodecanoyl-CoA. (S)-3-Hydroxydodecanoyl-CoA <=> 2-trans-Dodecenoyl-CoA + H2O (R04170, EC 4.2.1.17). Catalysed by enoyl-CoA hydratase: AO703_10150; 3-hydroxyacyl-CoA dehydrogenase / enoyl-CoA hydratase / 3-hydroxybutyryl-CoA epimerase: fadJ; 3-hydroxyacyl-CoA dehydrogenase / enoyl-CoA hydratase / 3-hydroxybutyryl-CoA epimerase / enoyl-CoA isomerase: fadB.
(11) (S)-3-Hydroxydodecanoyl-CoA <=> 3-Oxododecanoyl-CoA. (S)-3-Hydroxydodecanoyl-CoA + NAD+ <=> 3-Oxododecanoyl-CoA + NADH + H+ (R04741, EC 1.1.1.35). Catalysed by 3-hydroxyacyl-CoA dehydrogenase / enoyl-CoA hydratase / 3-hydroxybutyryl-CoA epimerase: fadJ; 3-hydroxyacyl-CoA dehydrogenase / enoyl-CoA hydratase / 3-hydroxybutyryl-CoA epimerase / enoyl-CoA isomerase: fadB.
(12) 3-Oxododecanoyl-CoA <=> Decanoyl-CoA + Acetyl-CoA. Decanoyl-CoA + Acetyl-CoA <=> CoA + 3-Oxododecanoyl-CoA (R04742, EC 2.3.1.16). Catalysed by acetyl-CoA acyltransferase: fadA, fadI.
(13) Decanoyl-CoA => trans-Dec-2-enoyl-CoA. Decanoyl-CoA + FAD <=> trans-Dec-2-enoyl-CoA + FADH2 (R04754, EC 1.3.99.-). Catalysed by acyl-CoA dehydrogenase: fadE.
(14) trans-Dec-2-enoyl-CoA <=> (S)-Hydroxydecanoyl-CoA. (S)-Hydroxydecanoyl-CoA <=> trans-Dec-2-enoyl-CoA + H2O (R04744, EC 4.2.1.17). Catalysed by enoyl-CoA hydratase: AO703_10150; 3-hydroxyacyl-CoA dehydrogenase / enoyl-CoA hydratase / 3-hydroxybutyryl-CoA epimerase: fadJ; 3-hydroxyacyl-CoA dehydrogenase / enoyl-CoA hydratase / 3-hydroxybutyryl-CoA epimerase / enoyl-CoA isomerase: fadB.
(15) (S)-Hydroxydecanoyl-CoA <=> 3-Oxodecanoyl-CoA. Reaction R04743. No gene is listed for this step.
(16) 3-Oxodecanoyl-CoA <=> Octanoyl-CoA + Acetyl-CoA. Octanoyl-CoA + Acetyl-CoA <=> CoA + 3-Oxodecanoyl-CoA (R03778, EC 2.3.1.16). Catalysed by acetyl-CoA acyltransferase: fadA, fadI.
(17) Octanoyl-CoA => trans-Oct-2-enoyl-CoA. Octanoyl-CoA + FAD <=> trans-Oct-2-enoyl-CoA + FADH2 (R03777, EC 1.3.99.-). Catalysed by acyl-CoA dehydrogenase: fadE.
(18) trans-Oct-2-enoyl-CoA <=> (S)-3-Hydroxyoctanoyl-CoA. (S)-3-Hydroxyoctanoyl-CoA <=> trans-Oct-2-enoyl-CoA + H2O (R04746, EC 4.2.1.17). Catalysed by enoyl-CoA hydratase: AO703_10150; 3-hydroxyacyl-CoA dehydrogenase / enoyl-CoA hydratase / 3-hydroxybutyryl-CoA epimerase: fadJ; 3-hydroxyacyl-CoA dehydrogenase / enoyl-CoA hydratase / 3-hydroxybutyryl-CoA epimerase / enoyl-CoA isomerase: fadB.
(19) (S)-3-Hydroxyoctanoyl-CoA <=> 3-Oxooctanoyl-CoA. (S)-3-Hydroxyoctanoyl-CoA + NAD+ <=> 3-Oxooctanoyl-CoA + NADH + H+ (R04745, EC 1.1.1.35). Catalysed by 3-hydroxyacyl-CoA dehydrogenase / enoyl-CoA hydratase / 3-hydroxybutyryl-CoA epimerase: fadJ; 3-hydroxyacyl-CoA dehydrogenase / enoyl-CoA hydratase / 3-hydroxybutyryl-CoA epimerase / enoyl-CoA isomerase: fadB.
(20) 3-Oxooctanoyl-CoA <=> Hexanoyl-CoA + Acetyl-CoA. Hexanoyl-CoA + Acetyl-CoA <=> CoA + 3-Oxooctanoyl-CoA (R04747, EC 2.3.1.16). Catalysed by acetyl-CoA acyltransferase: fadA, fadI.
(21) Hexanoyl-CoA => trans-Hex-2-enoyl-CoA. Hexanoyl-CoA + FAD <=> trans-Hex-2-enoyl-CoA + FADH2 (R04751, EC 1.3.99.-). Catalysed by acyl-CoA dehydrogenase: fadE.
(22) trans-Hex-2-enoyl-CoA <=> (S)-Hydroxyhexanoyl-CoA. (S)-Hydroxyhexanoyl-CoA <=> trans-Hex-2-enoyl-CoA + H2O (R04749, EC 4.2.1.17). Catalysed by enoyl-CoA hydratase: AO703_10150; 3-hydroxyacyl-CoA dehydrogenase / enoyl-CoA hydratase / 3-hydroxybutyryl-CoA epimerase: fadJ; 3-hydroxyacyl-CoA dehydrogenase / enoyl-CoA hydratase / 3-hydroxybutyryl-CoA epimerase / enoyl-CoA isomerase: fadB.
(23) (S)-Hydroxyhexanoyl-CoA <=> 3-Oxohexanoyl-CoA. (S)-Hydroxyhexanoyl-CoA + NAD+ <=> 3-Oxohexanoyl-CoA + NADH + H+ (R04748, EC 1.1.1.35). Catalysed by 3-hydroxyacyl-CoA dehydrogenase / enoyl-CoA hydratase / 3-hydroxybutyryl-CoA epimerase: fadJ; 3-hydroxyacyl-CoA dehydrogenase / enoyl-CoA hydratase / 3-hydroxybutyryl-CoA epimerase / enoyl-CoA isomerase: fadB.
(24) 3-Oxohexanoyl-CoA <=> Butanoyl-CoA + Acetyl-CoA. Acetyl-CoA + Butanoyl-CoA <=> CoA + 3-Oxohexanoyl-CoA (R01177, EC 2.3.1.16, 2.3.1.9). Catalysed by acetyl-CoA C-acetyltransferase: AO703_17170; acetyl-CoA acyltransferase: fadA, fadI.
(25) Butanoyl-CoA => Crotonoyl-CoA. Butanoyl-CoA + FAD <=> FADH2 + Crotonoyl-CoA (R01175, EC 1.3.99.-). Catalysed by acyl-CoA dehydrogenase: fadE.
(26) Crotonoyl-CoA <=> (S)-3-Hydroxybutanoyl-CoA. (S)-3-Hydroxybutanoyl-CoA <=> Crotonoyl-CoA + H2O (R03026, EC 4.2.1.17). Catalysed by enoyl-CoA hydratase: AO703_10150; 3-hydroxyacyl-CoA dehydrogenase / enoyl-CoA hydratase / 3-hydroxybutyryl-CoA epimerase: fadJ; 3-hydroxyacyl-CoA dehydrogenase / enoyl-CoA hydratase / 3-hydroxybutyryl-CoA epimerase / enoyl-CoA isomerase: fadB.
(27) (S)-3-Hydroxybutanoyl-CoA <=> Acetoacetyl-CoA. (S)-3-Hydroxybutanoyl-CoA + NAD+ <=> Acetoacetyl-CoA + NADH + H+ (R01975, EC 1.1.1.35). Catalysed by 3-hydroxyacyl-CoA dehydrogenase / enoyl-CoA hydratase / 3-hydroxybutyryl-CoA epimerase: fadJ; 3-hydroxyacyl-CoA dehydrogenase / enoyl-CoA hydratase / 3-hydroxybutyryl-CoA epimerase / enoyl-CoA isomerase: fadB.
(28) Acetoacetyl-CoA <=> Acetyl-CoA. 2 Acetyl-CoA <=> CoA + Acetoacetyl-CoA (R00238, EC 2.3.1.16, 2.3.1.9). Catalysed by acetyl-CoA C-acetyltransferase: AO703_17170; acetyl-CoA acyltransferase: fadA, fadI.

Further reactions:
- Hexadecanoic acid <=> Palmitoyl-CoA. ATP + Hexadecanoic acid + CoA <=> AMP + Palmitoyl-CoA + Diphosphate (R01280, EC 6.2.1.3). Catalysed by long-chain-fatty-acid---CoA ligase: AO703_12250.
- (S)-3-Hydroxybutanoyl-CoA <=> (R)-3-Hydroxybutanoyl-CoA (R03276, EC 5.1.2.3). Catalysed by 3-hydroxyacyl-CoA dehydrogenase / enoyl-CoA hydratase / 3-hydroxybutyryl-CoA epimerase: fadJ; 3-hydroxyacyl-CoA dehydrogenase / enoyl-CoA hydratase / 3-hydroxybutyryl-CoA epimerase / enoyl-CoA isomerase: fadB.
- Acyl-carrier protein + Long-chain fatty acid <=> Long-chain acyl-[acyl-carrier protein]. ATP + Long-chain fatty acid + Acyl-carrier protein <=> AMP + Diphosphate + Long-chain acyl-[acyl-carrier protein] (R01406, EC 6.2.1.20). Catalysed by acyl-[acyl-carrier-protein]-phospholipid O-acyltransferase / long-chain-fatty-acid--[acyl-carrier-protein] ligase: AO703_17125.
- cis,cis-3,6-Dodecadienoyl-CoA <=> trans,cis-Lauro-2,6-dienoyl-CoA (R04756, EC 5.3.3.8). Catalysed by 3-hydroxyacyl-CoA dehydrogenase / enoyl-CoA hydratase / 3-hydroxybutyryl-CoA epimerase / enoyl-CoA isomerase: fadB.
- Primary alcohol <=> Aldehyde. Primary alcohol + NAD+ <=> Aldehyde + NADH + H+ (R00623, EC 1.1.1.1). Catalysed by S-(hydroxymethyl)glutathione dehydrogenase / alcohol dehydrogenase: AO703_10965; acetaldehyde dehydrogenase / alcohol dehydrogenase: AO703_11820.
- Aldehyde <=> Fatty acid. Aldehyde + NAD+ + H2O <=> Fatty acid + NADH + H+ (R00631, EC 1.2.1.3). Catalysed by aldehyde dehydrogenase (NAD+): AO703_17800.

Modules complete in this genome:
- beta-Oxidation, acyl-CoA synthesis (M00086)
- beta-Oxidation (M00087)
